39498.0 (lanl/friendlyNets): Valine, leucine and isoleucine biosynthesis
Organism: [Eubacterium] yurii
10 reactions and 9 genes.
The model file names no subsystems; reactions are grouped by the subsystem or pathway that their identifiers have in BiGG, VMH, KEGG or MetaCyc, so a group may be only a fragment of its pathway.

- H2O + Acetyl-CoA + 3-Methyl-2-oxobutanoate → 2-Isopropylmalate + CoA + H+ in the cytosol. acetyl-CoA:3-methyl-2-oxobutanoate C-acetyltransferase (thioester-hydrolysing, carboxymethyl-forming) (EC 2.3.3.13, 4.1.3.12), encoded by SKC63257.1.
- 2-Isopropylmalate ⇌ H2O + 2-Isopropylmaleate in the cytosol. 2-Isopropylmalate hydro-lyase (EC 4.2.1.33), encoded by (SKC63222.1 and SKC63234.1) or SKC63222.1 or SKC63234.1.
- 3-Isopropylmalate ⇌ 2-Isopropylmaleate + H2O in the cytosol. 3-Isopropylmalate hydro-lyase (EC 4.2.1.33), encoded by (SKC63222.1 and SKC63234.1) or SKC63222.1 or SKC63234.1.
- 2,3-Dihydroxy-3-methylvalerate + NADP ⇌ (R)-3-Hydroxy-3-methyl-2-oxopentanoate + NADPH + H+ in the cytosol. (R)-2,3-Dihydroxy-3-methylpentanoate:NADP+ oxidoreductase (isomerizing) (EC 1.1.1.86), encoded by SKC63190.1.
- NAD + 3-Isopropylmalate ⇌ 2-isopropyl-3-oxosuccinate + NADH + H+ in the cytosol. 3-Isopropylmalate:NAD+ oxidoreductase (EC 1.1.1.85), encoded by SKC68249.1 or SKC63247.1.
- H+ + 2-isopropyl-3-oxosuccinate → CO2 + 4MOP in the cytosol. 2-Oxo-4-methyl-3-carboxypentanoate decarboxylation, no gene assigned.
- 2,3-Dihydroxy-3-methylvalerate → H2O + 3MOP in the cytosol. (R)-2,3-Dihydroxy-3-methylpentanoate hydro-lyase (EC 4.2.1.9), encoded by SKC37282.1.
- NADH + CO2 + 2-Oxobutyrate ⇌ D-erythro-3-Methylmalate + NAD in the cytosol. (2R,3S)-3-methylmalate:NAD+ oxidoreductase (EC 1.1.1.85), encoded by SKC68249.1 or SKC63247.1.
- NADP + 2,3-Dihydroxy-isovalerate ⇌ 2-Oxo-3-hydroxyisovalerate + NADPH + H+ in the cytosol. (R)-2,3-Dihydroxy-3-methylbutanoate:NADP+ oxidoreductase (isomerizing) (EC 1.1.1.86), encoded by SKC63190.1.
- Pyruvate + H+ + 2-Oxobutyrate → 2-Aceto-2-hydroxybutanoate + CO2 in the cytosol. pyruvate:2-oxobutanoate acetaldehydetransferase (decarboxylating) (EC 2.2.1.6), encoded by SKC63199.1 or SKC63210.1.